A KEGG organism pathway
Organism: Sediminibacillus dalangtanensis (Prokaryotes > Bacteria > Bacilli > Sediminibacillus) (part 1 of 2)
The steps and any description are KEGG's general ones. This genome's genes are matched to them by orthology.

Reaction sequence 1 (genes listed for only part of it)
Step 1: Oxaloacetate + Propanoyl-CoA <=> 2-Methylcitrate. 2-Methylcitrate + CoA <=> Propanoyl-CoA + Oxaloacetate + H2O (R00931, EC 2.3.3.5). Catalysed by 2-methylcitrate synthase: citZ (ERJ70_12565).
Step 2: 2-Methylcitrate <=> 2-Methyl-trans-aconitate. Reaction R11263. No gene is listed for this step.
Step 3: 2-Methyl-trans-aconitate <=> (Z)-But-2-ene-1,2,3-tricarboxylate. Reaction R11264. No gene is listed for this step.
Alternative to steps 2-3: 2-Methylcitrate <=> (Z)-But-2-ene-1,2,3-tricarboxylate. 2-Methylcitrate <=> (Z)-But-2-ene-1,2,3-tricarboxylate + H2O (R04424, EC 4.2.1.79). Catalysed by 2-methylcitrate dehydratase: ERJ70_01905.
Step 4: (Z)-But-2-ene-1,2,3-tricarboxylate <=> (2S,3R)-3-Hydroxybutane-1,2,3-tricarboxylate. (2S,3R)-3-Hydroxybutane-1,2,3-tricarboxylate <=> (Z)-But-2-ene-1,2,3-tricarboxylate + H2O (R04425, EC 4.2.1.99). Catalysed by aconitate hydratase A / 2-methylisocitrate dehydratase: acnA (ERJ70_09460), ERJ70_10835.
Step 5: (2S,3R)-3-Hydroxybutane-1,2,3-tricarboxylate <=> Succinate. (2S,3R)-3-Hydroxybutane-1,2,3-tricarboxylate <=> Pyruvate + Succinate (R00409, EC 4.1.3.30). Catalysed by methylisocitrate lyase: prpB (ERJ70_01900).
Step 6: Succinate <=> Fumarate. Quinone + Succinate <=> Hydroquinone + Fumarate (R02164, EC 1.3.5.1). Catalysed by succinate dehydrogenase flavoprotein subunit: sdhA (ERJ70_12300); succinate dehydrogenase iron-sulfur subunit: sdhB (ERJ70_12295); succinate dehydrogenase cytochrome b subunit: ERJ70_12305.
Step 7: Fumarate <=> (S)-Malate. (S)-Malate <=> Fumarate + H2O (R01082, EC 4.2.1.2). Catalysed by fumarate hydratase, class II: fumC (ERJ70_04365).
Step 8: (S)-Malate <=> Oxaloacetate. (S)-Malate + NAD+ <=> Oxaloacetate + NADH + H+ (R00342, EC 1.1.1.37). Catalysed by malate dehydrogenase: mdh (ERJ70_12555). Alternatively: (S)-Malate + Quinone <=> Oxaloacetate + Hydroquinone (R00361, EC 1.1.5.4). Catalysed by malate dehydrogenase (quinone): ERJ70_18525.

Reaction sequence 2
Step 1: L-Aspartate <=> 4-Phospho-L-aspartate. ATP + L-Aspartate <=> ADP + 4-Phospho-L-aspartate (R00480, EC 2.7.2.4). Catalysed by aspartate kinase: dapG (ERJ70_09190), ERJ70_10995.
Step 2: 4-Phospho-L-aspartate <=> L-Aspartate 4-semialdehyde. L-Aspartate 4-semialdehyde + Orthophosphate + NADP+ <=> 4-Phospho-L-aspartate + NADPH + H+ (R02291, EC 1.2.1.11). Catalysed by aspartate-semialdehyde dehydrogenase: asd (ERJ70_09185).
Step 3: L-Aspartate 4-semialdehyde <=> L-2,4-Diaminobutanoate. L-Glutamate + L-Aspartate 4-semialdehyde <=> 2-Oxoglutarate + L-2,4-Diaminobutanoate (R06977, EC 2.6.1.76). Catalysed by diaminobutyrate-2-oxoglutarate transaminase: ectB (ERJ70_00800).
Step 4: L-2,4-Diaminobutanoate <=> N(gamma)-Acetyldiaminobutyrate. L-2,4-Diaminobutanoate + Acetyl-CoA <=> N(gamma)-Acetyldiaminobutyrate + CoA (R06978, EC 2.3.1.178). Catalysed by L-2,4-diaminobutyric acid acetyltransferase: ectA (ERJ70_00805).
Step 5: N(gamma)-Acetyldiaminobutyrate <=> Ectoine. N(gamma)-Acetyldiaminobutyrate <=> H2O + Ectoine (R06979, EC 4.2.1.108). Catalysed by L-ectoine synthase: ectC (ERJ70_00795).

Reaction sequence 3
Step 1: beta-D-Glucose 6-phosphate <=> D-Glucono-1,5-lactone 6-phosphate. beta-D-Glucose 6-phosphate + NADP+ <=> D-Glucono-1,5-lactone 6-phosphate + NADPH + H+ (R02736, EC 1.1.1.363, 1.1.1.49). Catalysed by glucose-6-phosphate 1-dehydrogenase: ERJ70_15450. Alternatively: beta-D-Glucose 6-phosphate + NAD+ <=> D-Glucono-1,5-lactone 6-phosphate + NADH + H+ (R10907, EC 1.1.1.363). Catalysed by glucose-6-phosphate 1-dehydrogenase: ERJ70_15450.
Step 2: D-Glucono-1,5-lactone 6-phosphate <=> 6-Phospho-D-gluconate. D-Glucono-1,5-lactone 6-phosphate + H2O <=> 6-Phospho-D-gluconate (R02035, EC 3.1.1.31). Catalysed by 6-phosphogluconolactonase: ERJ70_06075.
Step 3: 6-Phospho-D-gluconate <=> D-Ribulose 5-phosphate. 6-Phospho-D-gluconate + NADP+ <=> D-Ribulose 5-phosphate + CO2 + NADPH + H+ (R01528, EC 1.1.1.44). Catalysed by 6-phosphogluconate dehydrogenase: gnd (ERJ70_14935), gndA (ERJ70_15455). Alternatively: 6-Phospho-D-gluconate + NAD+ <=> D-Ribulose 5-phosphate + CO2 + NADH + H+ (R10221, EC 1.1.1.343). Catalysed by 6-phosphogluconate dehydrogenase: gnd, gndA.

Reaction sequence 4
Step 1: D-Galacturonate <=> D-Tagaturonate (R01983, EC 5.3.1.12). Catalysed by glucuronate isomerase: uxaC (ERJ70_14900).
Step 2: D-Tagaturonate <=> D-Altronate. D-Altronate + NAD+ <=> D-Tagaturonate + NADH + H+ (R02555, EC 1.1.1.58). Catalysed by tagaturonate reductase: ERJ70_07515.
Step 3: D-Altronate <=> 2-Dehydro-3-deoxy-D-gluconate. D-Altronate <=> 2-Dehydro-3-deoxy-D-gluconate + H2O (R01540, EC 4.2.1.7). Catalysed by altronate hydrolase: ERJ70_07510.
Step 4: 2-Dehydro-3-deoxy-D-gluconate <=> 2-Dehydro-3-deoxy-6-phospho-D-gluconate. ATP + 2-Dehydro-3-deoxy-D-gluconate <=> ADP + 2-Dehydro-3-deoxy-6-phospho-D-gluconate (R01541, EC 2.7.1.45). Catalysed by 2-dehydro-3-deoxygluconokinase: ERJ70_14585.
Step 5: 2-Dehydro-3-deoxy-6-phospho-D-gluconate <=> Pyruvate + D-Glyceraldehyde 3-phosphate. 2-Dehydro-3-deoxy-6-phospho-D-gluconate <=> D-Glyceraldehyde 3-phosphate + Pyruvate (R05605, EC 4.1.2.14). Catalysed by 2-dehydro-3-deoxyphosphogluconate aldolase / (4S)-4-hydroxy-2-oxoglutarate aldolase: eda (ERJ70_07545), eda (ERJ70_14930).

Reaction sequence 5
Step 1: D-Ribulose 5-phosphate + Formaldehyde <=> D-arabino-Hex-3-ulose 6-phosphate (R05338, EC 4.1.2.43). Catalysed by 3-hexulose-6-phosphate synthase: ERJ70_14580, hxlA (ERJ70_18455).
Step 2: D-arabino-Hex-3-ulose 6-phosphate <=> D-Fructose 6-phosphate (R05339, EC 5.3.1.27). Catalysed by 6-phospho-3-hexuloisomerase: hxlB (ERJ70_14575), hxlB (ERJ70_18450).
Step 3: D-Fructose 6-phosphate <=> D-Fructose 1,6-bisphosphate. ATP + D-Fructose 6-phosphate <=> ADP + D-Fructose 1,6-bisphosphate (R00756, EC 2.7.1.11). Catalysed by 6-phosphofructokinase 1: pfkA (ERJ70_12590).
Step 4: D-Fructose 1,6-bisphosphate <=> D-Glyceraldehyde 3-phosphate. D-Fructose 1,6-bisphosphate <=> Glycerone phosphate + D-Glyceraldehyde 3-phosphate (R01068, EC 4.1.2.13). Catalysed by fructose-bisphosphate aldolase, class I: ERJ70_07080; fructose-bisphosphate aldolase, class II: fba (ERJ70_17280).

Reaction sequence 6
Step 1: Acetyl-CoA <=> Acetyl phosphate. Acetyl-CoA + Orthophosphate <=> CoA + Acetyl phosphate (R00230, EC 2.3.1.8). Catalysed by phosphate acetyltransferase: pta (ERJ70_17440).
Step 2: Acetyl phosphate <=> Acetate. ATP + Acetate <=> ADP + Acetyl phosphate (R00315, EC 2.7.2.1). Catalysed by acetate kinase: ERJ70_12705.

Reaction sequence 7 (genes listed for only part of it)
Step 1: beta-D-Glucose 6-phosphate <=> D-Glucono-1,5-lactone 6-phosphate. Reaction R02736 (ERJ70_15450), as in step 1 of reaction sequence 3. Alternatively: Reaction R10907 (ERJ70_15450), as in step 1 of reaction sequence 3.
Step 2: D-Glucono-1,5-lactone 6-phosphate <=> 6-Phospho-D-gluconate. Reaction R02035 (ERJ70_06075), as in step 2 of reaction sequence 3.
Step 3: 6-Phospho-D-gluconate <=> D-Ribulose 5-phosphate. Reaction R01528 (gnd, gndA), as in step 3 of reaction sequence 3. Alternatively: Reaction R10221 (gnd, gndA), as in step 3 of reaction sequence 3.
Step 4: D-Ribulose 5-phosphate <=> D-Xylulose 5-phosphate (R01529, EC 5.1.3.1). Catalysed by ribulose-phosphate 3-epimerase: ERJ70_08690, rpe (ERJ70_15200).
Step 5: From the product of step 3: D-Ribulose 5-phosphate <=> D-Ribose 5-phosphate. D-Ribose 5-phosphate <=> D-Ribulose 5-phosphate (R01056, EC 5.3.1.6). Catalysed by ribose 5-phosphate isomerase A: rpiA (ERJ70_13845); ribose 5-phosphate isomerase B: rpiB (ERJ70_17205).
Step 6: D-Ribose 5-phosphate + D-Xylulose 5-phosphate <=> Sedoheptulose 7-phosphate + D-Glyceraldehyde 3-phosphate. Sedoheptulose 7-phosphate + D-Glyceraldehyde 3-phosphate <=> D-Ribose 5-phosphate + D-Xylulose 5-phosphate (R01641, EC 2.2.1.1). Catalysed by transketolase: tkt (ERJ70_09415).
Step 7: Sedoheptulose 7-phosphate + D-Glyceraldehyde 3-phosphate <=> D-Erythrose 4-phosphate + D-Fructose 6-phosphate. Reaction R08575. No gene is listed for this step.
Step 8: D-Erythrose 4-phosphate + D-Xylulose 5-phosphate <=> D-Fructose 6-phosphate + D-Glyceraldehyde 3-phosphate. D-Fructose 6-phosphate + D-Glyceraldehyde 3-phosphate <=> D-Erythrose 4-phosphate + D-Xylulose 5-phosphate (R01067, EC 2.2.1.1). Catalysed by transketolase: tkt.
Step 9: D-Fructose 6-phosphate <=> alpha-D-Glucose 6-phosphate. alpha-D-Glucose 6-phosphate <=> D-Fructose 6-phosphate (R13199, EC 5.3.1.9). Catalysed by glucose-6-phosphate isomerase: ERJ70_13225.
Step 10: alpha-D-Glucose 6-phosphate <=> beta-D-Glucose 6-phosphate (R02739, EC 5.3.1.9). Catalysed by glucose-6-phosphate isomerase: ERJ70_13225.

Reaction sequence 8 (genes listed for only part of it)
Step 1: CO2 + D-Ribulose 1,5-bisphosphate <=> 3-Phospho-D-glycerate. Reaction R00024. No gene is listed for this step.
Step 2: 3-Phospho-D-glycerate <=> 3-Phospho-D-glyceroyl phosphate. ATP + 3-Phospho-D-glycerate <=> ADP + 3-Phospho-D-glyceroyl phosphate (R01512, EC 2.7.2.3). Catalysed by phosphoglycerate kinase: pgk (ERJ70_13890).
Step 3: 3-Phospho-D-glyceroyl phosphate <=> D-Glyceraldehyde 3-phosphate. D-Glyceraldehyde 3-phosphate + Orthophosphate + NAD+ <=> 3-Phospho-D-glyceroyl phosphate + NADH + H+ (R01061, EC 1.2.1.12, 1.2.1.59). Catalysed by glyceraldehyde 3-phosphate dehydrogenase (phosphorylating): gap (ERJ70_13895); glyceraldehyde-3-phosphate dehydrogenase (NAD(P)+) (phosphorylating): ERJ70_12505. Alternatively: D-Glyceraldehyde 3-phosphate + Orthophosphate + NADP+ <=> 3-Phospho-D-glyceroyl phosphate + NADPH + H+ (R01063, EC 1.2.1.59). Catalysed by glyceraldehyde-3-phosphate dehydrogenase (NAD(P)+) (phosphorylating): ERJ70_12505.
Step 4: D-Glyceraldehyde 3-phosphate <=> Glycerone phosphate (R01015, EC 5.3.1.1). Catalysed by triosephosphate isomerase (TIM): ERJ70_13885.
Step 5: D-Glyceraldehyde 3-phosphate + Glycerone phosphate <=> D-Fructose 1,6-bisphosphate. Reaction R01068 (ERJ70_07080, fba), as in step 4 of reaction sequence 5.
Step 6: D-Fructose 1,6-bisphosphate <=> D-Fructose 6-phosphate. D-Fructose 1,6-bisphosphate + H2O <=> D-Fructose 6-phosphate + Orthophosphate (R00762, EC 3.1.3.11). Catalysed by fructose-1,6-bisphosphatase III: ERJ70_18540.
Step 7: D-Fructose 6-phosphate + D-Glyceraldehyde 3-phosphate <=> D-Erythrose 4-phosphate + D-Xylulose 5-phosphate. Reaction R01067 (tkt), as in step 8 of reaction sequence 7.
Step 8: D-Erythrose 4-phosphate + Glycerone phosphate <=> Sedoheptulose 1,7-bisphosphate. Sedoheptulose 1,7-bisphosphate <=> Glycerone phosphate + D-Erythrose 4-phosphate (R01829, EC 4.1.2.13). Catalysed by fructose-bisphosphate aldolase, class I: ERJ70_07080; fructose-bisphosphate aldolase, class II: fba.
Step 9: From the product of step 7: D-Erythrose 4-phosphate + D-Fructose 6-phosphate <=> Sedoheptulose 7-phosphate + D-Glyceraldehyde 3-phosphate. Reaction R08575. No gene is listed for this step.
Step 10: From the product of step 8: Sedoheptulose 1,7-bisphosphate <=> Sedoheptulose 7-phosphate. Reaction R01845. No gene is listed for this step.
Step 11: Sedoheptulose 7-phosphate + D-Glyceraldehyde 3-phosphate <=> D-Ribose 5-phosphate + D-Xylulose 5-phosphate. Reaction R01641 (tkt), as in step 6 of reaction sequence 7.
Step 12: D-Ribose 5-phosphate <=> D-Ribulose 5-phosphate. Reaction R01056 (rpiA, rpiB), as in step 5 of reaction sequence 7.
Step 13: From the product of step 11: D-Xylulose 5-phosphate <=> D-Ribulose 5-phosphate. Reaction R01529 (ERJ70_08690, rpe), as in step 4 of reaction sequence 7.
Step 14: D-Ribulose 5-phosphate <=> D-Ribulose 1,5-bisphosphate. Reaction R01523. No gene is listed for this step.

Reaction sequence 9 (genes listed for only part of it)
Step 1: Acetyl-CoA <=> Pyruvate. Reaction R01196 or R10866. No gene is listed for this step.
Step 2: Pyruvate <=> Phosphoenolpyruvate. ATP + Pyruvate + H2O <=> AMP + Phosphoenolpyruvate + Orthophosphate (R00199, EC 2.7.9.2). Catalysed by pyruvate, water dikinase: ppsA (ERJ70_03235).
Step 3: Phosphoenolpyruvate <=> Oxaloacetate. Orthophosphate + Oxaloacetate <=> H2O + Phosphoenolpyruvate + CO2 (R00345, EC 4.1.1.31). Catalysed by phosphoenolpyruvate carboxylase: ERJ70_02570.
Step 4: Oxaloacetate <=> (S)-Malate. Reaction R00342 (mdh), as in step 8 of reaction sequence 1.
Step 5: (S)-Malate <=> Fumarate. Reaction R01082 (fumC), as in step 7 of reaction sequence 1.
Step 6: Fumarate <=> Succinate. Reaction R02164 (sdhA, sdhB, ERJ70_12305), as in step 6 of reaction sequence 1.
Step 7: Succinate <=> Succinyl-CoA. ATP + Succinate + CoA <=> ADP + Orthophosphate + Succinyl-CoA (R00405, EC 6.2.1.5). Catalysed by succinyl-CoA synthetase alpha subunit: sucD (ERJ70_08850); succinyl-CoA synthetase beta subunit: sucC (ERJ70_08845).
Step 8: Succinyl-CoA <=> 2-Oxoglutarate. Reaction R01197. No gene is listed for this step.
Step 9: 2-Oxoglutarate <=> Isocitrate. Isocitrate + NADP+ <=> 2-Oxoglutarate + CO2 + NADPH + H+ (R00267, EC 1.1.1.42). Catalysed by isocitrate dehydrogenase: ERJ70_12560.
Step 10: Isocitrate <=> cis-Aconitate. Isocitrate <=> cis-Aconitate + H2O (R01900, EC 4.2.1.3). Catalysed by aconitate hydratase A / 2-methylisocitrate dehydratase: acnA, ERJ70_10835.
Step 11: cis-Aconitate <=> Citrate. Citrate <=> cis-Aconitate + H2O (R01325, EC 4.2.1.3). Catalysed by aconitate hydratase A / 2-methylisocitrate dehydratase: acnA, ERJ70_10835.
Step 12: Citrate <=> (3S)-Citryl-CoA. Reaction R01322. No gene is listed for this step.
Step 13: (3S)-Citryl-CoA <=> Oxaloacetate + Acetyl-CoA. Reaction R00354. No gene is listed for this step.

Reaction sequence 10 (genes listed for only part of it)
Step 1: Sulfate <=> Adenylyl sulfate. ATP + Sulfate <=> Diphosphate + Adenylyl sulfate (R00529, EC 2.7.7.4). Catalysed by sulfate adenylyltransferase: sat (ERJ70_05465).
Step 2: Adenylyl sulfate <=> 3'-Phosphoadenylyl sulfate. ATP + Adenylyl sulfate <=> ADP + 3'-Phosphoadenylyl sulfate (R00509, EC 2.7.1.25). Catalysed by adenylylsulfate kinase: cysC (ERJ70_05460).
Step 3: 3'-Phosphoadenylyl sulfate <=> Sulfite. Thioredoxin + 3'-Phosphoadenylyl sulfate <=> Thioredoxin disulfide + Sulfite + Adenosine 3',5'-bisphosphate (R02021, EC 1.8.4.8). Catalysed by phosphoadenosine phosphosulfate reductase: ERJ70_05475.
Step 4: Sulfite <=> Hydrogen sulfide. Reaction R00858 or R00859. No gene is listed for this step.

Further reactions
Acetyl-CoA <=> Malonyl-CoA. ATP + Acetyl-CoA + HCO3- <=> ADP + Orthophosphate + Malonyl-CoA (R00742, EC 6.4.1.2). Catalysed by acetyl-CoA carboxylase, biotin carboxylase subunit: ERJ70_09575, accC (ERJ70_11065); acetyl-CoA carboxylase carboxyl transferase subunit alpha: accA (ERJ70_12595); acetyl-CoA carboxylase carboxyl transferase subunit beta: ERJ70_12600; acetyl-CoA carboxylase biotin carboxyl carrier protein: ERJ70_09580, accB (ERJ70_11070).
Propenoyl-CoA <=> Propanoyl-CoA. Propanoyl-CoA + NADP+ <=> Propenoyl-CoA + NADPH + H+ (R00919, EC 1.3.1.-). Catalysed by acrylyl-CoA reductase (NADPH): ERJ70_18150.
(S)-Methylmalonyl-CoA <=> (R)-Methylmalonyl-CoA. (R)-Methylmalonyl-CoA <=> (S)-Methylmalonyl-CoA (R02765, EC 5.1.99.1). Catalysed by methylmalonyl-CoA/ethylmalonyl-CoA epimerase: ERJ70_06290.
(R)-Methylmalonyl-CoA <=> Succinyl-CoA (R00833, EC 5.4.99.2). Catalysed by methylmalonyl-CoA mutase, N-terminal domain: ERJ70_10915; methylmalonyl-CoA mutase, C-terminal domain: mce (ERJ70_10910).
Crotonoyl-CoA <=> (S)-3-Hydroxybutanoyl-CoA. (S)-3-Hydroxybutanoyl-CoA <=> Crotonoyl-CoA + H2O (R03026, EC 4.2.1.17). Catalysed by enoyl-CoA hydratase: ERJ70_12335.
(S)-3-Hydroxybutanoyl-CoA <=> Acetoacetyl-CoA. (S)-3-Hydroxybutanoyl-CoA + NAD+ <=> Acetoacetyl-CoA + NADH + H+ (R01975, EC 1.1.1.35). Catalysed by 3-hydroxyacyl-CoA dehydrogenase: ERJ70_13535.
Acetoacetyl-CoA <=> Acetyl-CoA. 2 Acetyl-CoA <=> CoA + Acetoacetyl-CoA (R00238, EC 2.3.1.16, 2.3.1.9). Catalysed by acetyl-CoA C-acetyltransferase: ERJ70_15240, ERJ70_17330; acetyl-CoA acyltransferase: ERJ70_13530.
Catechol <=> 2-Hydroxymuconate semialdehyde. Catechol + Oxygen <=> 2-Hydroxymuconate semialdehyde (R00816, EC 1.13.11.2). Catalysed by catechol 2,3-dioxygenase: ERJ70_17665.
2-Hydroxymuconate <=> gamma-Oxalocrotonate (R03966, EC 5.3.2.6). Catalysed by 4-oxalocrotonate tautomerase: ERJ70_17395.
4-Methylcatechol <=> 2-Hydroxy-5-methyl-cis,cis-muconic semialdehyde. 4-Methylcatechol + Oxygen <=> 2-Hydroxy-5-methyl-cis,cis-muconic semialdehyde (R05295, EC 1.13.11.2). Catalysed by catechol 2,3-dioxygenase: ERJ70_17665.
2-Hydroxy-5-methyl-cis,cis-muconate <=> 2-Oxo-5-methyl-cis-muconate (R05389, EC 5.3.2.6). Catalysed by 4-oxalocrotonate tautomerase: ERJ70_17395.
(2S)-Ethylmalonyl-CoA <=> (2R)-Ethylmalonyl-CoA (R09979, EC 5.1.99.1). Catalysed by methylmalonyl-CoA/ethylmalonyl-CoA epimerase: ERJ70_06290.
Oxaloacetate + Acetyl-CoA <=> Citrate. Citrate + CoA <=> Acetyl-CoA + H2O + Oxaloacetate (R00351, EC 2.3.3.1, 2.3.3.5). Catalysed by citrate synthase: mmgD (ERJ70_01910); 2-methylcitrate synthase: citZ.
Isocitrate <=> Oxalosuccinate. Isocitrate + NADP+ <=> Oxalosuccinate + NADPH + H+ (R01899, EC 1.1.1.42). Catalysed by isocitrate dehydrogenase: ERJ70_12560.
Oxalosuccinate <=> 2-Oxoglutarate. Oxalosuccinate <=> 2-Oxoglutarate + CO2 (R00268, EC 1.1.1.42). Catalysed by isocitrate dehydrogenase: ERJ70_12560.
2-Oxoglutarate <=> L-Glutamate. L-Glutamate + NADP+ + H2O <=> 2-Oxoglutarate + Ammonia + NADPH + H+ (R00248, EC 1.4.1.13). Catalysed by glutamate synthase (NADPH) large chain: gltB (ERJ70_09700); glutamate synthase (NADPH) small chain: gltD (ERJ70_09705).
L-Lysine <=> D-Lysine (R00460, EC 5.1.1.10). Catalysed by amino-acid racemase: ERJ70_02335.
Glycine <=> L-Serine. 5,10-Methylenetetrahydrofolate + Glycine + H2O <=> Tetrahydrofolate + L-Serine (R00945, EC 2.1.2.1). Catalysed by glycine hydroxymethyltransferase: ERJ70_17195.
Hydroxypyruvate <=> D-Glycerate. D-Glycerate + NAD+ <=> Hydroxypyruvate + NADH + H+ (R01388, EC 1.1.1.26). Catalysed by glyoxylate reductase: ERJ70_13365.
D-Glycerate <=> 2-Phospho-D-glycerate. D-Glycerate + ATP <=> 2-Phospho-D-glycerate + ADP (R08572, EC 2.7.1.165). Catalysed by glycerate 2-kinase: ERJ70_03780.
2-Phospho-D-glycerate <=> Phosphoenolpyruvate. 2-Phospho-D-glycerate <=> Phosphoenolpyruvate + H2O (R00658, EC 4.2.1.11). Catalysed by enolase 1/2/3: ERJ70_13875.
2-(1,2-Epoxy-1,2-dihydrophenyl)acetyl-CoA <=> 2-Oxepin-2(3H)-ylideneacetyl-CoA (R09837, EC 5.3.3.18). Catalysed by 2-(1,2-epoxy-1,2-dihydrophenyl)acetyl-CoA isomerase: ERJ70_09800.
3-Oxo-5,6-dehydrosuberyl-CoA <=> 5-Carboxy-2-pentenoyl-CoA. 3-Oxo-5,6-dehydrosuberyl-CoA + CoA <=> 5-Carboxy-2-pentenoyl-CoA + Acetyl-CoA (R09839, EC 2.3.1.223). Catalysed by 2-(1,2-epoxy-1,2-dihydrophenyl)acetyl-CoA isomerase: ERJ70_09800.
(3S)-3-Hydroxyadipyl-CoA <=> 3-Oxoadipyl-CoA. (3S)-3-Hydroxyadipyl-CoA + NAD+ <=> 3-Oxoadipyl-CoA + NADH + H+ (R06941, EC 1.1.1.157). Catalysed by 3-hydroxybutyryl-CoA dehydrogenase: ERJ70_16040, ERJ70_17325.
3-Oxoadipyl-CoA <=> Succinyl-CoA. Succinyl-CoA + Acetyl-CoA <=> CoA + 3-Oxoadipyl-CoA (R00829, EC 2.3.1.16). Catalysed by acetyl-CoA acyltransferase: ERJ70_13530.
Acetate <=> Acetyl-CoA. ATP + Acetate + CoA <=> AMP + Diphosphate + Acetyl-CoA (R00235, EC 6.2.1.1). Catalysed by acetyl-CoA synthetase: ERJ70_02815, ERJ70_09600, acsA (ERJ70_14015), acsA (ERJ70_19205).
10-Formyltetrahydrofolate <=> 5,10-Methenyltetrahydrofolate. 5,10-Methenyltetrahydrofolate + H2O <=> 10-Formyltetrahydrofolate + H+ (R01655, EC 3.5.4.9). Catalysed by methylenetetrahydrofolate dehydrogenase (NADP+) / methenyltetrahydrofolate cyclohydrolase: folD (ERJ70_11050).
5,10-Methenyltetrahydrofolate <=> 5,10-Methylenetetrahydrofolate. 5,10-Methylenetetrahydrofolate + NADP+ <=> 5,10-Methenyltetrahydrofolate + NADPH (R01220, EC 1.5.1.5). Catalysed by methylenetetrahydrofolate dehydrogenase (NADP+) / methenyltetrahydrofolate cyclohydrolase: folD.
Phosphoenolpyruvate <=> (2R)-O-Phospho-3-sulfolactate. (2R)-O-Phospho-3-sulfolactate <=> Sulfite + Phosphoenolpyruvate (R07476, EC 4.4.1.19). Catalysed by phosphosulfolactate synthase: ERJ70_05480.
(2R)-3-Sulfolactate <=> 3-Sulfopyruvate. (2R)-3-Sulfolactate + NAD+ <=> 3-Sulfopyruvate + NADH + H+ (R07136, EC 1.1.1.37). Catalysed by malate dehydrogenase: mdh.
D-Galactonate <=> 2-Dehydro-3-deoxy-D-galactonate. D-Galactonate <=> 2-Dehydro-3-deoxy-D-galactonate + H2O (R03033, EC 4.2.1.6). Catalysed by galactonate dehydratase: dgoD (ERJ70_14920).
Ascorbate <=> L-Ascorbate 6-phosphate. Protein N(pi)-phospho-L-histidine + Ascorbate <=> Protein histidine + L-Ascorbate 6-phosphate (R07671, EC 2.7.1.194). Catalysed by ascorbate PTS system EIIA or EIIAB component: ERJ70_15960; ascorbate PTS system EIIB component: ERJ70_15955; ascorbate PTS system EIIC component: ERJ70_15060, ERJ70_15950.

The pathway described above: Microbial metabolism in diverse environments - Sediminibacillus dalangtanensis
KEGG pathway sedd01120
Class: Pathway map
